One subsystem of AGORA2 Lachnoclostridium nov ERR2230151, a genome-scale metabolic model of Lachnoclostridium nov ERR2230151, version 2.01: 14 reactions and 15 genes.
Reactions are grouped by the subsystem they have in other AGORA2 strains.

reaction | equation | compartment | EC | gene rule | PMID
N-Acetylneuraminate lyase | N-acetylneuraminate => N-acetyl-D-mannosamine + Pyruvate | cytoplasm | 4.1.3.3 | ERR2230151.contigs.RAST.CDS.2496 | -
UDP-N-acetyl-D-glucosamine 2-epimerase (Hydrolysis) | H2O + UDP-N-acetyl-alpha-D-glucosamine(2-) <=> N-acetyl-D-mannosamine + H+ + UDP | cytoplasm | 3.2.1.183, 5.1.3.14, 5.1.3.7 | ERR2230151.contigs.RAST.CDS.1632 | -
Hexosaminidase | N,N-diacetylchitobiose + H2O <=> 2 N-acetyl-D-glucosamine | cytoplasm | 3.2.1.52 | ERR2230151.contigs.RAST.CDS.3164 or ERR2230151.contigs.RAST.CDS.1522 | -
N-acetylmannosamine 6-phosphate epimerase | N-acetyl-D-mannosamine 6-phosphate(2-) <=> N-acetyl-D-glucosamine 6-phosphate(2-) | cytoplasm | 5.1.3.9 | ERR2230151.contigs.RAST.CDS.2534 | -
N-Acetylglucosamine-6-Phosphate Deacetylase | N-acetyl-D-glucosamine 6-phosphate(2-) + H2O => Acetate + D-Glucosamine 6-phosphate | cytoplasm | 3.5.1.25 | ERR2230151.contigs.RAST.CDS.1025 | -
Glucosamine-6-Phosphate Deaminase | D-Glucosamine 6-phosphate + H2O => D-Fructose 6-phosphate + Ammonium | cytoplasm | 3.5.99.6 | ERR2230151.contigs.RAST.CDS.819 | -
Glutamine-Fructose-6-Phosphate Transaminase | D-Fructose 6-phosphate + L-glutamine => D-Glucosamine 6-phosphate + L-glutamate | cytoplasm | 2.6.1.16 | ERR2230151.contigs.RAST.CDS.471 | -
CDPglucose 4,6-hydro-lyase | CDPglucose => CDP-4-dehydro-6-deoxy-D-glucose + H2O | cytoplasm | 4.2.1.45 | ERR2230151.contigs.RAST.CDS.2070 | -
UDP-N-Acetylglucosamine Diphosphorylase | N-Acetyl-D-glucosamine 1-phosphate + H+ + UTP => Diphosphate + UDP-N-acetyl-alpha-D-glucosamine(2-) | cytoplasm | 2.7.7.23 | ERR2230151.contigs.RAST.CDS.2948 and unknown gene | -
UDP-N-acetylglucosamine 2-epimerase | UDP-N-acetyl-alpha-D-glucosamine(2-) <=> UDP-N-acetyl-D-mannosamine | cytoplasm | 5.1.3.14 | ERR2230151.contigs.RAST.CDS.1632 | -
beta-1,4-N-acetylmannosaminyltransferase | UDP-N-acetyl-D-mannosamine + Undecaprenyl diphospho N-acetyl-glucosamine <=> N-Acetyl-beta-D-mannosaminyl-1,4-N-acetyl-D- glucosaminyldiphosphoundecaprenol + H+ + UDP | cytoplasm | 2.4.1.187 | - | -
UDP-N-Acetylglucosamine 4-Epimerase | UDP-N-acetyl-alpha-D-glucosamine(2-) <=> UDP-N-acetyl-D-galactosamine(2-) | cytoplasm | 5.1.3.7 | ERR2230151.contigs.RAST.CDS.1662 or ERR2230151.contigs.RAST.CDS.2563 | -
UDP-N-acetylglucosamine 1-carboxyvinyltransferase (EC 2.5.1.7) | Phosphoenolpyruvate + UDP-N-acetyl-alpha-D-glucosamine(2-) <=> phosphate + UDP-N-acetyl-3-O-(1-carboxyvinyl)-D-glucosamine | cytoplasm | 2.5.1.7 | ERR2230151.contigs.RAST.CDS.2873 or ERR2230151.contigs.RAST.CDS.2559 | -
UDPgalactopyranose mutase | UDP-D-galactose(2-) => UDP-D-galacto-1,4-furanose | cytoplasm | 5.4.99.9 | ERR2230151.contigs.RAST.CDS.1593 | -

Genes: ERR2230151.contigs.RAST.CDS.2496, ERR2230151.contigs.RAST.CDS.1025, ERR2230151.contigs.RAST.CDS.3164, ERR2230151.contigs.RAST.CDS.1522, ERR2230151.contigs.RAST.CDS.2534, ERR2230151.contigs.RAST.CDS.2070, ERR2230151.contigs.RAST.CDS.819, ERR2230151.contigs.RAST.CDS.471, ERR2230151.contigs.RAST.CDS.1632, ERR2230151.contigs.RAST.CDS.1662, ERR2230151.contigs.RAST.CDS.2563, ERR2230151.contigs.RAST.CDS.2873, ERR2230151.contigs.RAST.CDS.2559, ERR2230151.contigs.RAST.CDS.2948, ERR2230151.contigs.RAST.CDS.1593

Subsystem: Aminosugar metabolism